One subsystem of 1314.999 (emmamglass/PATHGENN), a genome-scale metabolic model of Streptococcus pyogenes: 4 reactions and 5 genes.
The model file names no subsystems; reactions are grouped by the subsystem or pathway that their identifiers have in BiGG, VMH, KEGG or MetaCyc, so a group may be only a fragment of its pathway.
Identifiers like sph:MGAS10270_Spy0043 are KEGG genes, often of other species, which seem to stand in for this genome's matching genes.

1. 2-phenyl-1,3-propanediol monocarbamate:NAD+ oxidoreductase, EC 1.1.1.1
   2-Phenyl-1,3-propanediol monocarbamate + NAD ⇌ 3-Carbamoyl-2-phenylpropionaldehyde + NADH + H+  (cytosol)
   Genes: sph:MGAS10270_Spy0043 or cac:CA_C3375 or std:SPPN_10495

2. 4-hydroxy-5-phenyltetrahydro-1,3-oxazin-2-one:NAD+ oxidoreductase, EC 1.1.1.1
   4-Hydroxy-5-phenyltetrahydro-1,3-oxazin-2-one + NAD → 5-Phenyl-1,3-oxazinane-2,4-dione + NADH + H+  (cytosol)
   Genes: sph:MGAS10270_Spy0043 or cac:CA_C3375 or std:SPPN_10495

3. alcophosphamide:NAD+ oxidoreductase, EC 1.1.1.1
   Aldophosphamide + NADH + H+ ⇌ Alcophosphamide + NAD  (cytosol)
   Genes: sph:MGAS10270_Spy0043 or cac:CA_C3375 or std:SPPN_10495

4. 4-Glutathionyl Cyclophosphamide Hydrolase, EC 2.5.1.18
   GSH + Aldophosphamide ⇌ 4-Glutathionyl cyclophosphamide + H2O  (cytosol)
   Genes: sar:SAR0971 or sph:MGAS10270_Spy0778

Genes: sph:MGAS10270_Spy0043, cac:CA_C3375, std:SPPN_10495, sar:SAR0971, sph:MGAS10270_Spy0778

Subsystem: Drug metabolism - cytochrome P450